Gut microbiome atlas model msp_1432: One carbon pool by folate
Organism: Citrobacter koseri (metagenomic species pangenome msp_1432)
6 reactions.
The model file names no subsystems; reactions are grouped by the subsystem or pathway that their identifiers have in BiGG, VMH, KEGG or MetaCyc, so a group may be only a fragment of its pathway.

1. 5,10-methylenetetrahydrofolate:NADP+ oxidoreductase, EC 1.5.1.5
   NADP + 5-10-Methylenetetrahydrofolate <-> NADPH + 5-10-Methenyltetrahydrofolate  (cytosol)

2. 5,10-Methenyltetrahydrofolate 5-hydrolase(decyclizing), EC 3.5.4.9, 6.3.4.3
   H2O + 5-10-Methenyltetrahydrofolate <-> H+ + 10-Formyltetrahydrofolate  (cytosol)

3. rxn03005, EC 2.1.2.2
   H2O + 5-10-Methenyltetrahydrofolate + GAR -> 2 H+ + Tetrahydrofolate + N-Formyl-GAR  (cytosol)

4. Formate:tetrahydrofolate ligase (ADP-forming), EC 3.5.4.9, 6.3.4.3
   ATP + Formate + Tetrahydrofolate -> ADP + Phosphate + 10-Formyltetrahydrofolate  (cytosol)

5. 5,6,7,8-Tetrahydrofolate:NAD+ oxidoreductase, EC 1.5.1.3
   2 NAD + Tetrahydrofolate <-> 2 NADH + 2 H+ + Folate  (cytosol)

6. 5-methyltetrahydrofolate:NAD+ oxidoreductase, EC 1.5.1.20
   NADH + H+ + 5-10-Methylenetetrahydrofolate -> NAD + 5-Methyltetrahydrofolate  (cytosol)